A KEGG organism pathway
Organism: Bacillus cereus B4264 (Prokaryotes > Bacteria > Bacilli > Bacillus)
Projected from a reference pathway through KEGG orthologs, so not all of it need apply to this organism.

[Reactions]
- Propanoyl-CoA <=> Propenoyl-CoA. Electron-transferring flavoprotein + Propanoyl-CoA <=> Reduced electron-transferring flavoprotein + Propenoyl-CoA (R04432, EC 1.3.8.1). Catalysed by butyryl-CoA dehydrogenase: BCB4264_A5464.
- 3-Oxopropanoate => Acetyl-CoA. 3-Oxopropanoate + CoA + NAD+ <=> Acetyl-CoA + CO2 + NADH + H+ (R00705, EC 1.2.1.18, 1.2.1.27). Catalysed by malonate-semialdehyde dehydrogenase (acetylating) / methylmalonate-semialdehyde dehydrogenase: mmsA1 (BCB4264_A2320).
- 3-Oxopropanoate => Acetyl-CoA. 3-Oxopropanoate + CoA + NADP+ <=> Acetyl-CoA + CO2 + NADPH + H+ (R00706, EC 1.2.1.18). Catalysed by malonate-semialdehyde dehydrogenase (acetylating) / methylmalonate-semialdehyde dehydrogenase: mmsA1.
- beta-Alanine <=> 3-Oxopropanoate. beta-Alanine + 2-Oxoglutarate <=> 3-Oxopropanoate + L-Glutamate (R00908, EC 2.6.1.19). Catalysed by 4-aminobutyrate aminotransferase / (S)-3-amino-2-methylpropionate transaminase / 5-aminovalerate transaminase: gabT (BCB4264_A0371).
- beta-Alanine => Pantothenate. ATP + (R)-Pantoate + beta-Alanine <=> AMP + Diphosphate + Pantothenate (R02473, EC 6.3.2.1). Catalysed by pantoate--beta-alanine ligase: panC (BCB4264_A1596).
- L-Aspartate => beta-Alanine. L-Aspartate <=> beta-Alanine + CO2 (R00489, EC 4.1.1.11). Catalysed by aspartate 1-decarboxylase: panD (BCB4264_A1597).
- 3-Aminopropanal => beta-Alanine. 3-Aminopropanal + NAD+ + H2O <=> beta-Alanine + NADH + H+ (R00904, EC 1.2.1.3). Catalysed by aldehyde dehydrogenase (NAD+): dhaS (BCB4264_A3662), BCB4264_A1336, BCB4264_A2843.
- 4-Aminobutyraldehyde => 4-Aminobutanoate. 4-Aminobutyraldehyde + NAD+ + H2O <=> 4-Aminobutanoate + NADH + H+ (R02549, EC 1.2.1.3). Catalysed by aldehyde dehydrogenase (NAD+): dhaS, BCB4264_A1336, BCB4264_A2843.

The pathway described above: beta-Alanine metabolism - Bacillus cereus B4264
KEGG pathway bcb00410
Class: Metabolism > Metabolism of other amino acids
